1380767.3 (emmamglass/Bacterial_Pathogens_GENRE_Database): Glycolysis / Gluconeogenesis
Organism: Campylobacter jejuni subsp. jejuni 00-2426
18 reactions and 20 genes.
The model file names no subsystems; reactions are grouped by the subsystem or pathway that their identifiers have in BiGG, VMH, KEGG or MetaCyc, so a group may be only a fragment of its pathway.
Identifiers like cji:CJSA_0795 are KEGG genes, often of other species, which seem to stand in for this genome's matching genes.

reaction | equation | compartment | EC | gene rule | PMID
rxn30665_c: D-fructose 1,6-diphosphatase | H2O + 1,6-di-O-phosphonato-beta-D-fructofuranose <-> Phosphate + 6-O-phosphonato-beta-D-fructofuranose | cytosol | 3.1.3.11 | cji:CJSA_0795 | -
rxn38399_c: RXN-6182 | 6-O-phosphonato-alpha-D-glucopyranose <-> 6-O-phosphonato-beta-D-fructofuranose | cytosol | 5.3.1.9 | cje:Cj1535c | -
rxn38097_c: 1,6-Diphosphofructose aldolase | 1,6-di-O-phosphonato-beta-D-fructofuranose <-> Glycerone-phosphate + Glyceraldehyde3-phosphate | cytosol | 4.1.2.13 | cje:Cj0597 | -
rxn33035_c: Triosephosphate Isomerase | Glyceraldehyde3-phosphate <-> Glycerone-phosphate | cytosol | 5.3.1.1 | cje:Cj1401c | -
rxn38113_c: 3-phosphoglyceraldehyde dehydrogenase | NAD + Phosphate + Glyceraldehyde3-phosphate <-> 1,3-Bisphospho-D-glycerate + NADH + H+ | cytosol | 1.2.1.12, 1.2.1.59 | cje:Cj1403c | -
rxn38257_c: 3-PGK | ATP + 3-Phosphoglycerate <-> ADP + 1,3-Bisphospho-D-glycerate | cytosol | 2.7.2.3 | cjn:ICDCCJ07001_1333 | -
rxn33867_c: Phosphoglucomutase | Glucose-1-phosphate <-> D-glucose-6-phosphate | cytosol | 5.4.2.2, 5.4.2.5 | cje:Cj1407c or scou:SCORR_v1c07590 | -
rxn34220_c: Glucose-6-Phosphate Isomerase | D-glucose-6-phosphate <-> beta-D-Glucose 6-phosphate | cytosol | 5.1.3.15, 5.3.1.9 | cje:Cj1535c | -
rxn33486_c: Glucose-6-Phosphate Isomerase | beta-D-Glucose 6-phosphate <-> D-fructose-6-phosphate | cytosol | 5.3.1.9 | cje:Cj1535c | -
rxn30338_c: Acetyl-Coa Synthetase | ATP + CoA + Acetate -> PPi + AMP + Acetyl-CoA + H+ | cytosol | 6.2.1.1 | cje:Cj1537c | -
rxn35453_c: pyruvate synthase | CoA + Pyruvate + 2 Oxidizedferredoxin <-> CO2 + Acetyl-CoA + 2 Reducedferredoxin + H+ | cytosol | 1.2.7.-, 1.2.7.1 | cje:Cj0537 or cje:Cj1476c or cje:Cj0536 | -
rxn38034_c: ALCOHOL-DEHYDROG-RXN | Ethanol + NAD <-> NADH + H+ + Acetaldehyde | cytosol | 1.1.1.1, 1.1.1.71 | xyl:ET495_11770 | -
rxn35519_c: ATP:oxaloacetate carboxy-lyase (transphosphorylating) | ATP + Oxaloacetate <-> ADP + CO2 + Phosphoenolpyruvate | cytosol | 4.1.1.49 | cje:Cj0932c | -
rxn37953_c: 14-3-2-protein | 2-Phospho-D-glycerate <-> H2O + Phosphoenolpyruvate | cytosol | 4.2.1.11 | cje:Cj1672c | -
rxn35242_c: ATP:pyruvate 2-O-phosphotransferase | ADP + Phosphoenolpyruvate + H+ <-> ATP + Pyruvate | cytosol | 2.7.1.40 | cje:Cj0392c | -
rxn31361_c: pyruvate dehydrogenase E1 component alpha subunit | Pyruvate + TPP + H+ -> CO2 + 2-Hydroxyethyl-ThPP | cytosol | 1.2.4.1, 2.2.1.6, 4.1.1.1 | cje:Cj0575 or cje:Cj0574 | -
rxn34240_c: (S)-Lactate:NAD+ oxidoreductase | L-Lactate + NAD <-> NADH + Pyruvate + H+ | cytosol | 1.1.1.27 | cjej:N564_01129 | -
rxn35234_c: 2-Phospho-D-glycerate 2,3-phosphomutase | 3-Phosphoglycerate <-> 2-Phospho-D-glycerate | cytosol | 5.4.2.1, 5.4.2.11, 5.4.2.12 | cje:Cj0434 | -